Reactions with no subsystem in Saccharomyces cerevisiae S288C (part 89 of 121)
Subsystem of pcSecYeast_NG (edkerk/pcSecYeastSpecies), a genome-scale metabolic model of Saccharomyces cerevisiae S288C. It holds 21536 reactions and 874 genes.

18758. r_YGL154C_peptide_translation
   1094 H2O + 547 ATP + 547 GTP + 12 Ala-tRNA(Ala) + 8 Arg-tRNA(Arg) + 14 Asn-tRNA(Asn) + 15 Asp-tRNA(Asp) + 8 Cys-tRNA(Cys) + 8 Gln-tRNA(Gln) + 20 Glu-tRNA(Glu) + 16 Gly-tRNA(Gly) + 2 His-tRNA(His) + 20 Ile-tRNA(Ile) + 29 Leu-tRNA(Leu) + 15 Lys-tRNA(Lys) + 7 Met-tRNA(Met) + 23 Phe-tRNA(Phe) + 10 Pro-tRNA(Pro) + 23 Ser-tRNA(Ser) + 17 Thr-tRNA(Thr) + 3 Trp-tRNA(Trp) + 7 Tyr-tRNA(Tyr) + 16 Val-tRNA(Val) => 1094 H+ + 1094 phosphate + 547 ADP + 547 GDP + 12 tRNA(Ala) + 8 tRNA(Arg) + 14 tRNA(Asn) + 15 tRNA(Asp) + 8 tRNA(Cys) + 8 tRNA(Gln) + 20 tRNA(Glu) + 16 tRNA(Gly) + 2 tRNA(His) + 20 tRNA(Ile) + 29 tRNA(Leu) + 15 tRNA(Lys) + 7 tRNA(Met) + 23 tRNA(Phe) + 10 tRNA(Pro) + 23 tRNA(Ser) + 17 tRNA(Thr) + 3 tRNA(Trp) + 7 tRNA(Tyr) + 16 tRNA(Val) + YGL154C_peptide  (cytoplasm)

18759. r_YGL156W_peptide_translation
   4338 H2O + 2169 ATP + 2169 GTP + 47 Ala-tRNA(Ala) + 48 Arg-tRNA(Arg) + 57 Asn-tRNA(Asn) + 70 Asp-tRNA(Asp) + 17 Cys-tRNA(Cys) + 44 Gln-tRNA(Gln) + 65 Glu-tRNA(Glu) + 65 Gly-tRNA(Gly) + 27 His-tRNA(His) + 63 Ile-tRNA(Ile) + 87 Leu-tRNA(Leu) + 84 Lys-tRNA(Lys) + 20 Met-tRNA(Met) + 59 Phe-tRNA(Phe) + 47 Pro-tRNA(Pro) + 89 Ser-tRNA(Ser) + 59 Thr-tRNA(Thr) + 26 Trp-tRNA(Trp) + 46 Tyr-tRNA(Tyr) + 64 Val-tRNA(Val) => 4338 H+ + 4338 phosphate + 2169 ADP + 2169 GDP + 47 tRNA(Ala) + 48 tRNA(Arg) + 57 tRNA(Asn) + 70 tRNA(Asp) + 17 tRNA(Cys) + 44 tRNA(Gln) + 65 tRNA(Glu) + 65 tRNA(Gly) + 27 tRNA(His) + 63 tRNA(Ile) + 87 tRNA(Leu) + 84 tRNA(Lys) + 20 tRNA(Met) + 59 tRNA(Phe) + 47 tRNA(Pro) + 89 tRNA(Ser) + 59 tRNA(Thr) + 26 tRNA(Trp) + 46 tRNA(Tyr) + 64 tRNA(Val) + YGL156W_peptide  (cytoplasm)

18760. r_YGL167C_peptide_translation
   3806 H2O + 1903 ATP + 1903 GTP + 60 Ala-tRNA(Ala) + 35 Arg-tRNA(Arg) + 58 Asn-tRNA(Asn) + 57 Asp-tRNA(Asp) + 14 Cys-tRNA(Cys) + 22 Gln-tRNA(Gln) + 58 Glu-tRNA(Glu) + 55 Gly-tRNA(Gly) + 13 His-tRNA(His) + 74 Ile-tRNA(Ile) + 105 Leu-tRNA(Leu) + 63 Lys-tRNA(Lys) + 32 Met-tRNA(Met) + 43 Phe-tRNA(Phe) + 35 Pro-tRNA(Pro) + 75 Ser-tRNA(Ser) + 66 Thr-tRNA(Thr) + 4 Trp-tRNA(Trp) + 12 Tyr-tRNA(Tyr) + 70 Val-tRNA(Val) => 3806 H+ + 3806 phosphate + 1903 ADP + 1903 GDP + 60 tRNA(Ala) + 35 tRNA(Arg) + 58 tRNA(Asn) + 57 tRNA(Asp) + 14 tRNA(Cys) + 22 tRNA(Gln) + 58 tRNA(Glu) + 55 tRNA(Gly) + 13 tRNA(His) + 74 tRNA(Ile) + 105 tRNA(Leu) + 63 tRNA(Lys) + 32 tRNA(Met) + 43 tRNA(Phe) + 35 tRNA(Pro) + 75 tRNA(Ser) + 66 tRNA(Thr) + 4 tRNA(Trp) + 12 tRNA(Tyr) + 70 tRNA(Val) + YGL167C_peptide  (cytoplasm)

18761. r_YGL169W_peptide_translation
   1710 H2O + 855 ATP + 855 GTP + 33 Ala-tRNA(Ala) + 21 Arg-tRNA(Arg) + 21 Asn-tRNA(Asn) + 24 Asp-tRNA(Asp) + 5 Cys-tRNA(Cys) + 7 Gln-tRNA(Gln) + 26 Glu-tRNA(Glu) + 25 Gly-tRNA(Gly) + 9 His-tRNA(His) + 33 Ile-tRNA(Ile) + 47 Leu-tRNA(Leu) + 28 Lys-tRNA(Lys) + 6 Met-tRNA(Met) + 14 Phe-tRNA(Phe) + 29 Pro-tRNA(Pro) + 35 Ser-tRNA(Ser) + 27 Thr-tRNA(Thr) + 2 Trp-tRNA(Trp) + 8 Tyr-tRNA(Tyr) + 27 Val-tRNA(Val) => 1710 H+ + 1710 phosphate + 855 ADP + 855 GDP + 33 tRNA(Ala) + 21 tRNA(Arg) + 21 tRNA(Asn) + 24 tRNA(Asp) + 5 tRNA(Cys) + 7 tRNA(Gln) + 26 tRNA(Glu) + 25 tRNA(Gly) + 9 tRNA(His) + 33 tRNA(Ile) + 47 tRNA(Leu) + 28 tRNA(Lys) + 6 tRNA(Met) + 14 tRNA(Phe) + 29 tRNA(Pro) + 35 tRNA(Ser) + 27 tRNA(Thr) + 2 tRNA(Trp) + 8 tRNA(Tyr) + 27 tRNA(Val) + YGL169W_peptide  (cytoplasm)

18762. r_YGL184C_peptide_translation
   1866 H2O + 933 ATP + 933 GTP + 19 Ala-tRNA(Ala) + 20 Arg-tRNA(Arg) + 32 Asn-tRNA(Asn) + 31 Asp-tRNA(Asp) + 10 Cys-tRNA(Cys) + 15 Gln-tRNA(Gln) + 18 Glu-tRNA(Glu) + 26 Gly-tRNA(Gly) + 12 His-tRNA(His) + 23 Ile-tRNA(Ile) + 54 Leu-tRNA(Leu) + 32 Lys-tRNA(Lys) + 11 Met-tRNA(Met) + 18 Phe-tRNA(Phe) + 21 Pro-tRNA(Pro) + 40 Ser-tRNA(Ser) + 28 Thr-tRNA(Thr) + 3 Trp-tRNA(Trp) + 12 Tyr-tRNA(Tyr) + 41 Val-tRNA(Val) => 1866 H+ + 1866 phosphate + 933 ADP + 933 GDP + 19 tRNA(Ala) + 20 tRNA(Arg) + 32 tRNA(Asn) + 31 tRNA(Asp) + 10 tRNA(Cys) + 15 tRNA(Gln) + 18 tRNA(Glu) + 26 tRNA(Gly) + 12 tRNA(His) + 23 tRNA(Ile) + 54 tRNA(Leu) + 32 tRNA(Lys) + 11 tRNA(Met) + 18 tRNA(Phe) + 21 tRNA(Pro) + 40 tRNA(Ser) + 28 tRNA(Thr) + 3 tRNA(Trp) + 12 tRNA(Tyr) + 41 tRNA(Val) + YGL184C_peptide  (cytoplasm)

18763. r_YGL186C_peptide_translation
   2322 H2O + 1161 ATP + 1161 GTP + 40 Ala-tRNA(Ala) + 21 Arg-tRNA(Arg) + 20 Asn-tRNA(Asn) + 15 Asp-tRNA(Asp) + 13 Cys-tRNA(Cys) + 9 Gln-tRNA(Gln) + 23 Glu-tRNA(Glu) + 47 Gly-tRNA(Gly) + 10 His-tRNA(His) + 43 Ile-tRNA(Ile) + 55 Leu-tRNA(Leu) + 28 Lys-tRNA(Lys) + 17 Met-tRNA(Met) + 39 Phe-tRNA(Phe) + 17 Pro-tRNA(Pro) + 55 Ser-tRNA(Ser) + 33 Thr-tRNA(Thr) + 18 Trp-tRNA(Trp) + 25 Tyr-tRNA(Tyr) + 52 Val-tRNA(Val) => 2322 H+ + 2322 phosphate + 1161 ADP + 1161 GDP + 40 tRNA(Ala) + 21 tRNA(Arg) + 20 tRNA(Asn) + 15 tRNA(Asp) + 13 tRNA(Cys) + 9 tRNA(Gln) + 23 tRNA(Glu) + 47 tRNA(Gly) + 10 tRNA(His) + 43 tRNA(Ile) + 55 tRNA(Leu) + 28 tRNA(Lys) + 17 tRNA(Met) + 39 tRNA(Phe) + 17 tRNA(Pro) + 55 tRNA(Ser) + 33 tRNA(Thr) + 18 tRNA(Trp) + 25 tRNA(Tyr) + 52 tRNA(Val) + YGL186C_peptide  (cytoplasm)

18764. r_YGL187C_peptide_translation
   626 H2O + 313 ATP + 313 GTP + 7 Ala-tRNA(Ala) + 8 Arg-tRNA(Arg) + 5 Asn-tRNA(Asn) + 10 Asp-tRNA(Asp) + 4 Cys-tRNA(Cys) + 5 Gln-tRNA(Gln) + 9 Glu-tRNA(Glu) + 13 Gly-tRNA(Gly) + 4 His-tRNA(His) + 7 Ile-tRNA(Ile) + 16 Leu-tRNA(Leu) + 10 Lys-tRNA(Lys) + 4 Met-tRNA(Met) + 3 Phe-tRNA(Phe) + 11 Pro-tRNA(Pro) + 10 Ser-tRNA(Ser) + 12 Thr-tRNA(Thr) + 2 Trp-tRNA(Trp) + 5 Tyr-tRNA(Tyr) + 11 Val-tRNA(Val) => 626 H+ + 626 phosphate + 313 ADP + 313 GDP + 7 tRNA(Ala) + 8 tRNA(Arg) + 5 tRNA(Asn) + 10 tRNA(Asp) + 4 tRNA(Cys) + 5 tRNA(Gln) + 9 tRNA(Glu) + 13 tRNA(Gly) + 4 tRNA(His) + 7 tRNA(Ile) + 16 tRNA(Leu) + 10 tRNA(Lys) + 4 tRNA(Met) + 3 tRNA(Phe) + 11 tRNA(Pro) + 10 tRNA(Ser) + 12 tRNA(Thr) + 2 tRNA(Trp) + 5 tRNA(Tyr) + 11 tRNA(Val) + YGL187C_peptide  (cytoplasm)

18765. r_YGL191W_peptide_translation
   522 H2O + 261 ATP + 261 GTP + 13 Ala-tRNA(Ala) + 6 Arg-tRNA(Arg) + 6 Asn-tRNA(Asn) + 8 Asp-tRNA(Asp) + Cys-tRNA(Cys) + 2 Gln-tRNA(Gln) + 9 Glu-tRNA(Glu) + 3 Gly-tRNA(Gly) + 7 His-tRNA(His) + 4 Ile-tRNA(Ile) + 7 Leu-tRNA(Leu) + 12 Lys-tRNA(Lys) + 5 Met-tRNA(Met) + 8 Phe-tRNA(Phe) + 10 Pro-tRNA(Pro) + 7 Ser-tRNA(Ser) + 5 Thr-tRNA(Thr) + 5 Trp-tRNA(Trp) + 3 Tyr-tRNA(Tyr) + 9 Val-tRNA(Val) => 522 H+ + 522 phosphate + 261 ADP + 261 GDP + 13 tRNA(Ala) + 6 tRNA(Arg) + 6 tRNA(Asn) + 8 tRNA(Asp) + tRNA(Cys) + 2 tRNA(Gln) + 9 tRNA(Glu) + 3 tRNA(Gly) + 7 tRNA(His) + 4 tRNA(Ile) + 7 tRNA(Leu) + 12 tRNA(Lys) + 5 tRNA(Met) + 8 tRNA(Phe) + 10 tRNA(Pro) + 7 tRNA(Ser) + 5 tRNA(Thr) + 5 tRNA(Trp) + 3 tRNA(Tyr) + 9 tRNA(Val) + YGL191W_peptide  (cytoplasm)

18766. r_YGL196W_peptide_translation
   1718 H2O + 859 ATP + 859 GTP + 20 Ala-tRNA(Ala) + 15 Arg-tRNA(Arg) + 23 Asn-tRNA(Asn) + 18 Asp-tRNA(Asp) + 13 Cys-tRNA(Cys) + 16 Gln-tRNA(Gln) + 26 Glu-tRNA(Glu) + 24 Gly-tRNA(Gly) + 11 His-tRNA(His) + 20 Ile-tRNA(Ile) + 47 Leu-tRNA(Leu) + 30 Lys-tRNA(Lys) + 8 Met-tRNA(Met) + 19 Phe-tRNA(Phe) + 19 Pro-tRNA(Pro) + 40 Ser-tRNA(Ser) + 28 Thr-tRNA(Thr) + 5 Trp-tRNA(Trp) + 13 Tyr-tRNA(Tyr) + 34 Val-tRNA(Val) => 1718 H+ + 1718 phosphate + 859 ADP + 859 GDP + 20 tRNA(Ala) + 15 tRNA(Arg) + 23 tRNA(Asn) + 18 tRNA(Asp) + 13 tRNA(Cys) + 16 tRNA(Gln) + 26 tRNA(Glu) + 24 tRNA(Gly) + 11 tRNA(His) + 20 tRNA(Ile) + 47 tRNA(Leu) + 30 tRNA(Lys) + 8 tRNA(Met) + 19 tRNA(Phe) + 19 tRNA(Pro) + 40 tRNA(Ser) + 28 tRNA(Thr) + 5 tRNA(Trp) + 13 tRNA(Tyr) + 34 tRNA(Val) + YGL196W_peptide  (cytoplasm)

18767. r_YGL202W_peptide_translation
   2006 H2O + 1003 ATP + 1003 GTP + 33 Ala-tRNA(Ala) + 16 Arg-tRNA(Arg) + 21 Asn-tRNA(Asn) + 32 Asp-tRNA(Asp) + 4 Cys-tRNA(Cys) + 18 Gln-tRNA(Gln) + 30 Glu-tRNA(Glu) + 30 Gly-tRNA(Gly) + 10 His-tRNA(His) + 32 Ile-tRNA(Ile) + 48 Leu-tRNA(Leu) + 37 Lys-tRNA(Lys) + 7 Met-tRNA(Met) + 25 Phe-tRNA(Phe) + 39 Pro-tRNA(Pro) + 37 Ser-tRNA(Ser) + 28 Thr-tRNA(Thr) + 8 Trp-tRNA(Trp) + 22 Tyr-tRNA(Tyr) + 24 Val-tRNA(Val) => 2006 H+ + 2006 phosphate + 1003 ADP + 1003 GDP + 33 tRNA(Ala) + 16 tRNA(Arg) + 21 tRNA(Asn) + 32 tRNA(Asp) + 4 tRNA(Cys) + 18 tRNA(Gln) + 30 tRNA(Glu) + 30 tRNA(Gly) + 10 tRNA(His) + 32 tRNA(Ile) + 48 tRNA(Leu) + 37 tRNA(Lys) + 7 tRNA(Met) + 25 tRNA(Phe) + 39 tRNA(Pro) + 37 tRNA(Ser) + 28 tRNA(Thr) + 8 tRNA(Trp) + 22 tRNA(Tyr) + 24 tRNA(Val) + YGL202W_peptide  (cytoplasm)

18768. r_YGL205W_peptide_translation
   2998 H2O + 1499 ATP + 1499 GTP + 47 Ala-tRNA(Ala) + 35 Arg-tRNA(Arg) + 31 Asn-tRNA(Asn) + 55 Asp-tRNA(Asp) + 8 Cys-tRNA(Cys) + 31 Gln-tRNA(Gln) + 29 Glu-tRNA(Glu) + 50 Gly-tRNA(Gly) + 15 His-tRNA(His) + 48 Ile-tRNA(Ile) + 75 Leu-tRNA(Leu) + 56 Lys-tRNA(Lys) + 16 Met-tRNA(Met) + 34 Phe-tRNA(Phe) + 26 Pro-tRNA(Pro) + 57 Ser-tRNA(Ser) + 46 Thr-tRNA(Thr) + 9 Trp-tRNA(Trp) + 31 Tyr-tRNA(Tyr) + 50 Val-tRNA(Val) => 2998 H+ + 2998 phosphate + 1499 ADP + 1499 GDP + 47 tRNA(Ala) + 35 tRNA(Arg) + 31 tRNA(Asn) + 55 tRNA(Asp) + 8 tRNA(Cys) + 31 tRNA(Gln) + 29 tRNA(Glu) + 50 tRNA(Gly) + 15 tRNA(His) + 48 tRNA(Ile) + 75 tRNA(Leu) + 56 tRNA(Lys) + 16 tRNA(Met) + 34 tRNA(Phe) + 26 tRNA(Pro) + 57 tRNA(Ser) + 46 tRNA(Thr) + 9 tRNA(Trp) + 31 tRNA(Tyr) + 50 tRNA(Val) + YGL205W_peptide  (cytoplasm)

18769. r_YGL224C_peptide_translation
   1126 H2O + 563 ATP + 563 GTP + 16 Ala-tRNA(Ala) + 11 Arg-tRNA(Arg) + 17 Asn-tRNA(Asn) + 20 Asp-tRNA(Asp) + 5 Cys-tRNA(Cys) + 10 Gln-tRNA(Gln) + 16 Glu-tRNA(Glu) + 12 Gly-tRNA(Gly) + 10 His-tRNA(His) + 20 Ile-tRNA(Ile) + 36 Leu-tRNA(Leu) + 19 Lys-tRNA(Lys) + 7 Met-tRNA(Met) + 12 Phe-tRNA(Phe) + 11 Pro-tRNA(Pro) + 16 Ser-tRNA(Ser) + 15 Thr-tRNA(Thr) + Trp-tRNA(Trp) + 12 Tyr-tRNA(Tyr) + 15 Val-tRNA(Val) => 1126 H+ + 1126 phosphate + 563 ADP + 563 GDP + 16 tRNA(Ala) + 11 tRNA(Arg) + 17 tRNA(Asn) + 20 tRNA(Asp) + 5 tRNA(Cys) + 10 tRNA(Gln) + 16 tRNA(Glu) + 12 tRNA(Gly) + 10 tRNA(His) + 20 tRNA(Ile) + 36 tRNA(Leu) + 19 tRNA(Lys) + 7 tRNA(Met) + 12 tRNA(Phe) + 11 tRNA(Pro) + 16 tRNA(Ser) + 15 tRNA(Thr) + tRNA(Trp) + 12 tRNA(Tyr) + 15 tRNA(Val) + YGL224C_peptide  (cytoplasm)

18770. r_YGL225W_peptide_translation
   1354 H2O + 677 ATP + 677 GTP + 29 Ala-tRNA(Ala) + 7 Arg-tRNA(Arg) + 20 Asn-tRNA(Asn) + 8 Asp-tRNA(Asp) + 6 Cys-tRNA(Cys) + 8 Gln-tRNA(Gln) + 5 Glu-tRNA(Glu) + 19 Gly-tRNA(Gly) + 2 His-tRNA(His) + 28 Ile-tRNA(Ile) + 41 Leu-tRNA(Leu) + 17 Lys-tRNA(Lys) + 13 Met-tRNA(Met) + 26 Phe-tRNA(Phe) + 9 Pro-tRNA(Pro) + 37 Ser-tRNA(Ser) + 20 Thr-tRNA(Thr) + 6 Trp-tRNA(Trp) + 11 Tyr-tRNA(Tyr) + 26 Val-tRNA(Val) => 1354 H+ + 1354 phosphate + 677 ADP + 677 GDP + 29 tRNA(Ala) + 7 tRNA(Arg) + 20 tRNA(Asn) + 8 tRNA(Asp) + 6 tRNA(Cys) + 8 tRNA(Gln) + 5 tRNA(Glu) + 19 tRNA(Gly) + 2 tRNA(His) + 28 tRNA(Ile) + 41 tRNA(Leu) + 17 tRNA(Lys) + 13 tRNA(Met) + 26 tRNA(Phe) + 9 tRNA(Pro) + 37 tRNA(Ser) + 20 tRNA(Thr) + 6 tRNA(Trp) + 11 tRNA(Tyr) + 26 tRNA(Val) + YGL225W_peptide  (cytoplasm)

18771. r_YGL234W_peptide_translation
   3214 H2O + 1607 ATP + 1607 GTP + 68 Ala-tRNA(Ala) + 28 Arg-tRNA(Arg) + 33 Asn-tRNA(Asn) + 55 Asp-tRNA(Asp) + 6 Cys-tRNA(Cys) + 33 Gln-tRNA(Gln) + 38 Glu-tRNA(Glu) + 76 Gly-tRNA(Gly) + 17 His-tRNA(His) + 53 Ile-tRNA(Ile) + 69 Leu-tRNA(Leu) + 38 Lys-tRNA(Lys) + 18 Met-tRNA(Met) + 30 Phe-tRNA(Phe) + 40 Pro-tRNA(Pro) + 48 Ser-tRNA(Ser) + 50 Thr-tRNA(Thr) + 6 Trp-tRNA(Trp) + 18 Tyr-tRNA(Tyr) + 79 Val-tRNA(Val) => 3214 H+ + 3214 phosphate + 1607 ADP + 1607 GDP + 68 tRNA(Ala) + 28 tRNA(Arg) + 33 tRNA(Asn) + 55 tRNA(Asp) + 6 tRNA(Cys) + 33 tRNA(Gln) + 38 tRNA(Glu) + 76 tRNA(Gly) + 17 tRNA(His) + 53 tRNA(Ile) + 69 tRNA(Leu) + 38 tRNA(Lys) + 18 tRNA(Met) + 30 tRNA(Phe) + 40 tRNA(Pro) + 48 tRNA(Ser) + 50 tRNA(Thr) + 6 tRNA(Trp) + 18 tRNA(Tyr) + 79 tRNA(Val) + YGL234W_peptide  (cytoplasm)

18772. r_YGL245W_peptide_translation
   2838 H2O + 1419 ATP + 1419 GTP + 52 Ala-tRNA(Ala) + 36 Arg-tRNA(Arg) + 36 Asn-tRNA(Asn) + 64 Asp-tRNA(Asp) + 7 Cys-tRNA(Cys) + 16 Gln-tRNA(Gln) + 44 Glu-tRNA(Glu) + 36 Gly-tRNA(Gly) + 14 His-tRNA(His) + 48 Ile-tRNA(Ile) + 60 Leu-tRNA(Leu) + 72 Lys-tRNA(Lys) + 17 Met-tRNA(Met) + 28 Phe-tRNA(Phe) + 30 Pro-tRNA(Pro) + 28 Ser-tRNA(Ser) + 36 Thr-tRNA(Thr) + 12 Trp-tRNA(Trp) + 23 Tyr-tRNA(Tyr) + 50 Val-tRNA(Val) => 2838 H+ + 2838 phosphate + 1419 ADP + 1419 GDP + 52 tRNA(Ala) + 36 tRNA(Arg) + 36 tRNA(Asn) + 64 tRNA(Asp) + 7 tRNA(Cys) + 16 tRNA(Gln) + 44 tRNA(Glu) + 36 tRNA(Gly) + 14 tRNA(His) + 48 tRNA(Ile) + 60 tRNA(Leu) + 72 tRNA(Lys) + 17 tRNA(Met) + 28 tRNA(Phe) + 30 tRNA(Pro) + 28 tRNA(Ser) + 36 tRNA(Thr) + 12 tRNA(Trp) + 23 tRNA(Tyr) + 50 tRNA(Val) + YGL245W_peptide  (cytoplasm)

18773. r_YGL248W_peptide_translation
   1482 H2O + 741 ATP + 741 GTP + 11 Ala-tRNA(Ala) + 16 Arg-tRNA(Arg) + 16 Asn-tRNA(Asn) + 18 Asp-tRNA(Asp) + 7 Cys-tRNA(Cys) + 12 Gln-tRNA(Gln) + 33 Glu-tRNA(Glu) + 24 Gly-tRNA(Gly) + 13 His-tRNA(His) + 28 Ile-tRNA(Ile) + 43 Leu-tRNA(Leu) + 25 Lys-tRNA(Lys) + 5 Met-tRNA(Met) + 15 Phe-tRNA(Phe) + 19 Pro-tRNA(Pro) + 26 Ser-tRNA(Ser) + 19 Thr-tRNA(Thr) + 4 Trp-tRNA(Trp) + 13 Tyr-tRNA(Tyr) + 23 Val-tRNA(Val) => 1482 H+ + 1482 phosphate + 741 ADP + 741 GDP + 11 tRNA(Ala) + 16 tRNA(Arg) + 16 tRNA(Asn) + 18 tRNA(Asp) + 7 tRNA(Cys) + 12 tRNA(Gln) + 33 tRNA(Glu) + 24 tRNA(Gly) + 13 tRNA(His) + 28 tRNA(Ile) + 43 tRNA(Leu) + 25 tRNA(Lys) + 5 tRNA(Met) + 15 tRNA(Phe) + 19 tRNA(Pro) + 26 tRNA(Ser) + 19 tRNA(Thr) + 4 tRNA(Trp) + 13 tRNA(Tyr) + 23 tRNA(Val) + YGL248W_peptide  (cytoplasm)

18774. r_YGL253W_peptide_translation
   1950 H2O + 975 ATP + 975 GTP + 34 Ala-tRNA(Ala) + 19 Arg-tRNA(Arg) + 19 Asn-tRNA(Asn) + 34 Asp-tRNA(Asp) + 4 Cys-tRNA(Cys) + 22 Gln-tRNA(Gln) + 32 Glu-tRNA(Glu) + 41 Gly-tRNA(Gly) + 5 His-tRNA(His) + 40 Ile-tRNA(Ile) + 35 Leu-tRNA(Leu) + 35 Lys-tRNA(Lys) + 14 Met-tRNA(Met) + 24 Phe-tRNA(Phe) + 29 Pro-tRNA(Pro) + 25 Ser-tRNA(Ser) + 30 Thr-tRNA(Thr) + 4 Trp-tRNA(Trp) + 16 Tyr-tRNA(Tyr) + 25 Val-tRNA(Val) => 1950 H+ + 1950 phosphate + 975 ADP + 975 GDP + 34 tRNA(Ala) + 19 tRNA(Arg) + 19 tRNA(Asn) + 34 tRNA(Asp) + 4 tRNA(Cys) + 22 tRNA(Gln) + 32 tRNA(Glu) + 41 tRNA(Gly) + 5 tRNA(His) + 40 tRNA(Ile) + 35 tRNA(Leu) + 35 tRNA(Lys) + 14 tRNA(Met) + 24 tRNA(Phe) + 29 tRNA(Pro) + 25 tRNA(Ser) + 30 tRNA(Thr) + 4 tRNA(Trp) + 16 tRNA(Tyr) + 25 tRNA(Val) + YGL253W_peptide  (cytoplasm)

18775. r_YGL255W_peptide_translation
   1510 H2O + 755 ATP + 755 GTP + 26 Ala-tRNA(Ala) + 13 Arg-tRNA(Arg) + 14 Asn-tRNA(Asn) + 18 Asp-tRNA(Asp) + 6 Cys-tRNA(Cys) + 8 Gln-tRNA(Gln) + 14 Glu-tRNA(Glu) + 34 Gly-tRNA(Gly) + 7 His-tRNA(His) + 23 Ile-tRNA(Ile) + 37 Leu-tRNA(Leu) + 12 Lys-tRNA(Lys) + 8 Met-tRNA(Met) + 25 Phe-tRNA(Phe) + 12 Pro-tRNA(Pro) + 30 Ser-tRNA(Ser) + 29 Thr-tRNA(Thr) + 11 Trp-tRNA(Trp) + 16 Tyr-tRNA(Tyr) + 34 Val-tRNA(Val) => 1510 H+ + 1510 phosphate + 755 ADP + 755 GDP + 26 tRNA(Ala) + 13 tRNA(Arg) + 14 tRNA(Asn) + 18 tRNA(Asp) + 6 tRNA(Cys) + 8 tRNA(Gln) + 14 tRNA(Glu) + 34 tRNA(Gly) + 7 tRNA(His) + 23 tRNA(Ile) + 37 tRNA(Leu) + 12 tRNA(Lys) + 8 tRNA(Met) + 25 tRNA(Phe) + 12 tRNA(Pro) + 30 tRNA(Ser) + 29 tRNA(Thr) + 11 tRNA(Trp) + 16 tRNA(Tyr) + 34 tRNA(Val) + YGL255W_peptide  (cytoplasm)

18776. r_YGL256W_peptide_translation
   1534 H2O + 767 ATP + 767 GTP + 49 Ala-tRNA(Ala) + 7 Arg-tRNA(Arg) + 24 Asn-tRNA(Asn) + 18 Asp-tRNA(Asp) + 6 Cys-tRNA(Cys) + 10 Gln-tRNA(Gln) + 26 Glu-tRNA(Glu) + 27 Gly-tRNA(Gly) + 12 His-tRNA(His) + 28 Ile-tRNA(Ile) + 33 Leu-tRNA(Leu) + 28 Lys-tRNA(Lys) + 11 Met-tRNA(Met) + 11 Phe-tRNA(Phe) + 17 Pro-tRNA(Pro) + 16 Ser-tRNA(Ser) + 24 Thr-tRNA(Thr) + 13 Tyr-tRNA(Tyr) + 23 Val-tRNA(Val) => 1534 H+ + 1534 phosphate + 767 ADP + 767 GDP + 49 tRNA(Ala) + 7 tRNA(Arg) + 24 tRNA(Asn) + 18 tRNA(Asp) + 6 tRNA(Cys) + 10 tRNA(Gln) + 26 tRNA(Glu) + 27 tRNA(Gly) + 12 tRNA(His) + 28 tRNA(Ile) + 33 tRNA(Leu) + 28 tRNA(Lys) + 11 tRNA(Met) + 11 tRNA(Phe) + 17 tRNA(Pro) + 16 tRNA(Ser) + 24 tRNA(Thr) + 13 tRNA(Tyr) + 23 tRNA(Val) + YGL256W_peptide  (cytoplasm)

18777. r_YGR007W_peptide_translation
   1298 H2O + 649 ATP + 649 GTP + 16 Ala-tRNA(Ala) + 14 Arg-tRNA(Arg) + 11 Asn-tRNA(Asn) + 29 Asp-tRNA(Asp) + 9 Cys-tRNA(Cys) + 11 Gln-tRNA(Gln) + 17 Glu-tRNA(Glu) + 18 Gly-tRNA(Gly) + 13 His-tRNA(His) + 18 Ile-tRNA(Ile) + 19 Leu-tRNA(Leu) + 25 Lys-tRNA(Lys) + 11 Met-tRNA(Met) + 10 Phe-tRNA(Phe) + 9 Pro-tRNA(Pro) + 20 Ser-tRNA(Ser) + 23 Thr-tRNA(Thr) + 3 Trp-tRNA(Trp) + 18 Tyr-tRNA(Tyr) + 30 Val-tRNA(Val) => 1298 H+ + 1298 phosphate + 649 ADP + 649 GDP + 16 tRNA(Ala) + 14 tRNA(Arg) + 11 tRNA(Asn) + 29 tRNA(Asp) + 9 tRNA(Cys) + 11 tRNA(Gln) + 17 tRNA(Glu) + 18 tRNA(Gly) + 13 tRNA(His) + 18 tRNA(Ile) + 19 tRNA(Leu) + 25 tRNA(Lys) + 11 tRNA(Met) + 10 tRNA(Phe) + 9 tRNA(Pro) + 20 tRNA(Ser) + 23 tRNA(Thr) + 3 tRNA(Trp) + 18 tRNA(Tyr) + 30 tRNA(Val) + YGR007W_peptide  (cytoplasm)

18778. r_YGR010W_peptide_translation
   1586 H2O + 793 ATP + 793 GTP + 16 Ala-tRNA(Ala) + 22 Arg-tRNA(Arg) + 19 Asn-tRNA(Asn) + 27 Asp-tRNA(Asp) + 4 Cys-tRNA(Cys) + 16 Gln-tRNA(Gln) + 26 Glu-tRNA(Glu) + 20 Gly-tRNA(Gly) + 13 His-tRNA(His) + 30 Ile-tRNA(Ile) + 37 Leu-tRNA(Leu) + 19 Lys-tRNA(Lys) + 14 Met-tRNA(Met) + 11 Phe-tRNA(Phe) + 25 Pro-tRNA(Pro) + 34 Ser-tRNA(Ser) + 19 Thr-tRNA(Thr) + 3 Trp-tRNA(Trp) + 16 Tyr-tRNA(Tyr) + 25 Val-tRNA(Val) => 1586 H+ + 1586 phosphate + 793 ADP + 793 GDP + 16 tRNA(Ala) + 22 tRNA(Arg) + 19 tRNA(Asn) + 27 tRNA(Asp) + 4 tRNA(Cys) + 16 tRNA(Gln) + 26 tRNA(Glu) + 20 tRNA(Gly) + 13 tRNA(His) + 30 tRNA(Ile) + 37 tRNA(Leu) + 19 tRNA(Lys) + 14 tRNA(Met) + 11 tRNA(Phe) + 25 tRNA(Pro) + 34 tRNA(Ser) + 19 tRNA(Thr) + 3 tRNA(Trp) + 16 tRNA(Tyr) + 25 tRNA(Val) + YGR010W_peptide  (cytoplasm)

18779. r_YGR012W_peptide_translation
   1578 H2O + 789 ATP + 789 GTP + 37 Ala-tRNA(Ala) + 17 Arg-tRNA(Arg) + 24 Asn-tRNA(Asn) + 16 Asp-tRNA(Asp) + 8 Cys-tRNA(Cys) + 9 Gln-tRNA(Gln) + 26 Glu-tRNA(Glu) + 33 Gly-tRNA(Gly) + 10 His-tRNA(His) + 33 Ile-tRNA(Ile) + 27 Leu-tRNA(Leu) + 29 Lys-tRNA(Lys) + 5 Met-tRNA(Met) + 11 Phe-tRNA(Phe) + 12 Pro-tRNA(Pro) + 27 Ser-tRNA(Ser) + 21 Thr-tRNA(Thr) + 4 Trp-tRNA(Trp) + 13 Tyr-tRNA(Tyr) + 32 Val-tRNA(Val) => 1578 H+ + 1578 phosphate + 789 ADP + 789 GDP + 37 tRNA(Ala) + 17 tRNA(Arg) + 24 tRNA(Asn) + 16 tRNA(Asp) + 8 tRNA(Cys) + 9 tRNA(Gln) + 26 tRNA(Glu) + 33 tRNA(Gly) + 10 tRNA(His) + 33 tRNA(Ile) + 27 tRNA(Leu) + 29 tRNA(Lys) + 5 tRNA(Met) + 11 tRNA(Phe) + 12 tRNA(Pro) + 27 tRNA(Ser) + 21 tRNA(Thr) + 4 tRNA(Trp) + 13 tRNA(Tyr) + 32 tRNA(Val) + YGR012W_peptide  (cytoplasm)

18780. r_YGR019W_peptide_translation
   1890 H2O + 945 ATP + 945 GTP + 41 Ala-tRNA(Ala) + 17 Arg-tRNA(Arg) + 19 Asn-tRNA(Asn) + 30 Asp-tRNA(Asp) + 8 Cys-tRNA(Cys) + 19 Gln-tRNA(Gln) + 31 Glu-tRNA(Glu) + 31 Gly-tRNA(Gly) + 12 His-tRNA(His) + 29 Ile-tRNA(Ile) + 44 Leu-tRNA(Leu) + 40 Lys-tRNA(Lys) + 5 Met-tRNA(Met) + 23 Phe-tRNA(Phe) + 29 Pro-tRNA(Pro) + 28 Ser-tRNA(Ser) + 18 Thr-tRNA(Thr) + 6 Trp-tRNA(Trp) + 22 Tyr-tRNA(Tyr) + 20 Val-tRNA(Val) => 1890 H+ + 1890 phosphate + 945 ADP + 945 GDP + 41 tRNA(Ala) + 17 tRNA(Arg) + 19 tRNA(Asn) + 30 tRNA(Asp) + 8 tRNA(Cys) + 19 tRNA(Gln) + 31 tRNA(Glu) + 31 tRNA(Gly) + 12 tRNA(His) + 29 tRNA(Ile) + 44 tRNA(Leu) + 40 tRNA(Lys) + 5 tRNA(Met) + 23 tRNA(Phe) + 29 tRNA(Pro) + 28 tRNA(Ser) + 18 tRNA(Thr) + 6 tRNA(Trp) + 22 tRNA(Tyr) + 20 tRNA(Val) + YGR019W_peptide  (cytoplasm)

18781. r_YGR020C_peptide_translation
   478 H2O + 239 ATP + 239 GTP + 9 Ala-tRNA(Ala) + 6 Arg-tRNA(Arg) + 5 Asn-tRNA(Asn) + 9 Asp-tRNA(Asp) + 4 Gln-tRNA(Gln) + 13 Glu-tRNA(Glu) + 5 Gly-tRNA(Gly) + 3 His-tRNA(His) + 12 Ile-tRNA(Ile) + 9 Leu-tRNA(Leu) + 9 Lys-tRNA(Lys) + 2 Met-tRNA(Met) + 7 Phe-tRNA(Phe) + 5 Pro-tRNA(Pro) + 3 Ser-tRNA(Ser) + 11 Thr-tRNA(Thr) + 2 Tyr-tRNA(Tyr) + 5 Val-tRNA(Val) => 478 H+ + 478 phosphate + 239 ADP + 239 GDP + 9 tRNA(Ala) + 6 tRNA(Arg) + 5 tRNA(Asn) + 9 tRNA(Asp) + 4 tRNA(Gln) + 13 tRNA(Glu) + 5 tRNA(Gly) + 3 tRNA(His) + 12 tRNA(Ile) + 9 tRNA(Leu) + 9 tRNA(Lys) + 2 tRNA(Met) + 7 tRNA(Phe) + 5 tRNA(Pro) + 3 tRNA(Ser) + 11 tRNA(Thr) + 2 tRNA(Tyr) + 5 tRNA(Val) + YGR020C_peptide  (cytoplasm)

18782. r_YGR032W_peptide_translation
   7586 H2O + 3793 ATP + 3793 GTP + 128 Ala-tRNA(Ala) + 101 Arg-tRNA(Arg) + 80 Asn-tRNA(Asn) + 98 Asp-tRNA(Asp) + 32 Cys-tRNA(Cys) + 81 Gln-tRNA(Gln) + 95 Glu-tRNA(Glu) + 120 Gly-tRNA(Gly) + 43 His-tRNA(His) + 132 Ile-tRNA(Ile) + 174 Leu-tRNA(Leu) + 83 Lys-tRNA(Lys) + 54 Met-tRNA(Met) + 116 Phe-tRNA(Phe) + 94 Pro-tRNA(Pro) + 122 Ser-tRNA(Ser) + 103 Thr-tRNA(Thr) + 37 Trp-tRNA(Trp) + 102 Tyr-tRNA(Tyr) + 101 Val-tRNA(Val) => 7586 H+ + 7586 phosphate + 3793 ADP + 3793 GDP + 128 tRNA(Ala) + 101 tRNA(Arg) + 80 tRNA(Asn) + 98 tRNA(Asp) + 32 tRNA(Cys) + 81 tRNA(Gln) + 95 tRNA(Glu) + 120 tRNA(Gly) + 43 tRNA(His) + 132 tRNA(Ile) + 174 tRNA(Leu) + 83 tRNA(Lys) + 54 tRNA(Met) + 116 tRNA(Phe) + 94 tRNA(Pro) + 122 tRNA(Ser) + 103 tRNA(Thr) + 37 tRNA(Trp) + 102 tRNA(Tyr) + 101 tRNA(Val) + YGR032W_peptide  (cytoplasm)

18783. r_YGR036C_peptide_translation
   962 H2O + 481 ATP + 481 GTP + 14 Ala-tRNA(Ala) + 10 Arg-tRNA(Arg) + 18 Asn-tRNA(Asn) + 9 Asp-tRNA(Asp) + 5 Cys-tRNA(Cys) + 6 Gln-tRNA(Gln) + 7 Glu-tRNA(Glu) + 11 Gly-tRNA(Gly) + 4 His-tRNA(His) + 21 Ile-tRNA(Ile) + 27 Leu-tRNA(Leu) + 10 Lys-tRNA(Lys) + 7 Met-tRNA(Met) + 23 Phe-tRNA(Phe) + 8 Pro-tRNA(Pro) + 21 Ser-tRNA(Ser) + 9 Thr-tRNA(Thr) + 4 Trp-tRNA(Trp) + 14 Tyr-tRNA(Tyr) + 12 Val-tRNA(Val) => 962 H+ + 962 phosphate + 481 ADP + 481 GDP + 14 tRNA(Ala) + 10 tRNA(Arg) + 18 tRNA(Asn) + 9 tRNA(Asp) + 5 tRNA(Cys) + 6 tRNA(Gln) + 7 tRNA(Glu) + 11 tRNA(Gly) + 4 tRNA(His) + 21 tRNA(Ile) + 27 tRNA(Leu) + 10 tRNA(Lys) + 7 tRNA(Met) + 23 tRNA(Phe) + 8 tRNA(Pro) + 21 tRNA(Ser) + 9 tRNA(Thr) + 4 tRNA(Trp) + 14 tRNA(Tyr) + 12 tRNA(Val) + YGR036C_peptide  (cytoplasm)

18784. r_YGR043C_peptide_translation
   1338 H2O + 669 ATP + 669 GTP + 32 Ala-tRNA(Ala) + 11 Arg-tRNA(Arg) + 11 Asn-tRNA(Asn) + 19 Asp-tRNA(Asp) + 2 Cys-tRNA(Cys) + 8 Gln-tRNA(Gln) + 32 Glu-tRNA(Glu) + 16 Gly-tRNA(Gly) + 8 His-tRNA(His) + 20 Ile-tRNA(Ile) + 30 Leu-tRNA(Leu) + 35 Lys-tRNA(Lys) + 9 Met-tRNA(Met) + 12 Phe-tRNA(Phe) + 10 Pro-tRNA(Pro) + 24 Ser-tRNA(Ser) + 18 Thr-tRNA(Thr) + Trp-tRNA(Trp) + 13 Tyr-tRNA(Tyr) + 23 Val-tRNA(Val) => 1338 H+ + 1338 phosphate + 669 ADP + 669 GDP + 32 tRNA(Ala) + 11 tRNA(Arg) + 11 tRNA(Asn) + 19 tRNA(Asp) + 2 tRNA(Cys) + 8 tRNA(Gln) + 32 tRNA(Glu) + 16 tRNA(Gly) + 8 tRNA(His) + 20 tRNA(Ile) + 30 tRNA(Leu) + 35 tRNA(Lys) + 9 tRNA(Met) + 12 tRNA(Phe) + 10 tRNA(Pro) + 24 tRNA(Ser) + 18 tRNA(Thr) + tRNA(Trp) + 13 tRNA(Tyr) + 23 tRNA(Val) + YGR043C_peptide  (cytoplasm)

18785. r_YGR046W_peptide_translation
   1546 H2O + 773 ATP + 773 GTP + 17 Ala-tRNA(Ala) + 17 Arg-tRNA(Arg) + 27 Asn-tRNA(Asn) + 16 Asp-tRNA(Asp) + 2 Cys-tRNA(Cys) + 16 Gln-tRNA(Gln) + 18 Glu-tRNA(Glu) + 26 Gly-tRNA(Gly) + 9 His-tRNA(His) + 26 Ile-tRNA(Ile) + 35 Leu-tRNA(Leu) + 37 Lys-tRNA(Lys) + 9 Met-tRNA(Met) + 23 Phe-tRNA(Phe) + 13 Pro-tRNA(Pro) + 31 Ser-tRNA(Ser) + 21 Thr-tRNA(Thr) + 3 Trp-tRNA(Trp) + 22 Tyr-tRNA(Tyr) + 18 Val-tRNA(Val) => 1546 H+ + 1546 phosphate + 773 ADP + 773 GDP + 17 tRNA(Ala) + 17 tRNA(Arg) + 27 tRNA(Asn) + 16 tRNA(Asp) + 2 tRNA(Cys) + 16 tRNA(Gln) + 18 tRNA(Glu) + 26 tRNA(Gly) + 9 tRNA(His) + 26 tRNA(Ile) + 35 tRNA(Leu) + 37 tRNA(Lys) + 9 tRNA(Met) + 23 tRNA(Phe) + 13 tRNA(Pro) + 31 tRNA(Ser) + 21 tRNA(Thr) + 3 tRNA(Trp) + 22 tRNA(Tyr) + 18 tRNA(Val) + YGR046W_peptide  (cytoplasm)

18786. r_YGR055W_peptide_translation
   2302 H2O + 1151 ATP + 1151 GTP + 48 Ala-tRNA(Ala) + 13 Arg-tRNA(Arg) + 31 Asn-tRNA(Asn) + 17 Asp-tRNA(Asp) + 6 Cys-tRNA(Cys) + 20 Gln-tRNA(Gln) + 22 Glu-tRNA(Glu) + 54 Gly-tRNA(Gly) + 5 His-tRNA(His) + 55 Ile-tRNA(Ile) + 50 Leu-tRNA(Leu) + 27 Lys-tRNA(Lys) + 11 Met-tRNA(Met) + 42 Phe-tRNA(Phe) + 19 Pro-tRNA(Pro) + 40 Ser-tRNA(Ser) + 27 Thr-tRNA(Thr) + 13 Trp-tRNA(Trp) + 27 Tyr-tRNA(Tyr) + 48 Val-tRNA(Val) => 2302 H+ + 2302 phosphate + 1151 ADP + 1151 GDP + 48 tRNA(Ala) + 13 tRNA(Arg) + 31 tRNA(Asn) + 17 tRNA(Asp) + 6 tRNA(Cys) + 20 tRNA(Gln) + 22 tRNA(Glu) + 54 tRNA(Gly) + 5 tRNA(His) + 55 tRNA(Ile) + 50 tRNA(Leu) + 27 tRNA(Lys) + 11 tRNA(Met) + 42 tRNA(Phe) + 19 tRNA(Pro) + 40 tRNA(Ser) + 27 tRNA(Thr) + 13 tRNA(Trp) + 27 tRNA(Tyr) + 48 tRNA(Val) + YGR055W_peptide  (cytoplasm)

18787. r_YGR060W_peptide_translation
   1242 H2O + 621 ATP + 621 GTP + 24 Ala-tRNA(Ala) + 10 Arg-tRNA(Arg) + 11 Asn-tRNA(Asn) + 8 Asp-tRNA(Asp) + 5 Cys-tRNA(Cys) + 11 Gln-tRNA(Gln) + 16 Glu-tRNA(Glu) + 14 Gly-tRNA(Gly) + 18 His-tRNA(His) + 13 Ile-tRNA(Ile) + 33 Leu-tRNA(Leu) + 16 Lys-tRNA(Lys) + 12 Met-tRNA(Met) + 24 Phe-tRNA(Phe) + 15 Pro-tRNA(Pro) + 18 Ser-tRNA(Ser) + 16 Thr-tRNA(Thr) + 12 Trp-tRNA(Trp) + 20 Tyr-tRNA(Tyr) + 14 Val-tRNA(Val) => 1242 H+ + 1242 phosphate + 621 ADP + 621 GDP + 24 tRNA(Ala) + 10 tRNA(Arg) + 11 tRNA(Asn) + 8 tRNA(Asp) + 5 tRNA(Cys) + 11 tRNA(Gln) + 16 tRNA(Glu) + 14 tRNA(Gly) + 18 tRNA(His) + 13 tRNA(Ile) + 33 tRNA(Leu) + 16 tRNA(Lys) + 12 tRNA(Met) + 24 tRNA(Phe) + 15 tRNA(Pro) + 18 tRNA(Ser) + 16 tRNA(Thr) + 12 tRNA(Trp) + 20 tRNA(Tyr) + 14 tRNA(Val) + YGR060W_peptide  (cytoplasm)

18788. r_YGR061C_peptide_translation
   5438 H2O + 2719 ATP + 2719 GTP + 103 Ala-tRNA(Ala) + 52 Arg-tRNA(Arg) + 77 Asn-tRNA(Asn) + 71 Asp-tRNA(Asp) + 22 Cys-tRNA(Cys) + 55 Gln-tRNA(Gln) + 94 Glu-tRNA(Glu) + 105 Gly-tRNA(Gly) + 24 His-tRNA(His) + 85 Ile-tRNA(Ile) + 134 Leu-tRNA(Leu) + 71 Lys-tRNA(Lys) + 32 Met-tRNA(Met) + 55 Phe-tRNA(Phe) + 71 Pro-tRNA(Pro) + 110 Ser-tRNA(Ser) + 71 Thr-tRNA(Thr) + 17 Trp-tRNA(Trp) + 31 Tyr-tRNA(Tyr) + 79 Val-tRNA(Val) => 5438 H+ + 5438 phosphate + 2719 ADP + 2719 GDP + 103 tRNA(Ala) + 52 tRNA(Arg) + 77 tRNA(Asn) + 71 tRNA(Asp) + 22 tRNA(Cys) + 55 tRNA(Gln) + 94 tRNA(Glu) + 105 tRNA(Gly) + 24 tRNA(His) + 85 tRNA(Ile) + 134 tRNA(Leu) + 71 tRNA(Lys) + 32 tRNA(Met) + 55 tRNA(Phe) + 71 tRNA(Pro) + 110 tRNA(Ser) + 71 tRNA(Thr) + 17 tRNA(Trp) + 31 tRNA(Tyr) + 79 tRNA(Val) + YGR061C_peptide  (cytoplasm)

18789. r_YGR062C_peptide_translation
   1270 H2O + 635 ATP + 635 GTP + 18 Ala-tRNA(Ala) + 21 Arg-tRNA(Arg) + 15 Asn-tRNA(Asn) + 2 Asp-tRNA(Asp) + 2 Cys-tRNA(Cys) + 18 Gln-tRNA(Gln) + 8 Glu-tRNA(Glu) + 11 Gly-tRNA(Gly) + 2 His-tRNA(His) + 20 Ile-tRNA(Ile) + 47 Leu-tRNA(Leu) + 15 Lys-tRNA(Lys) + 11 Met-tRNA(Met) + 15 Phe-tRNA(Phe) + 17 Pro-tRNA(Pro) + 37 Ser-tRNA(Ser) + 22 Thr-tRNA(Thr) + 7 Trp-tRNA(Trp) + 6 Tyr-tRNA(Tyr) + 23 Val-tRNA(Val) => 1270 H+ + 1270 phosphate + 635 ADP + 635 GDP + 18 tRNA(Ala) + 21 tRNA(Arg) + 15 tRNA(Asn) + 2 tRNA(Asp) + 2 tRNA(Cys) + 18 tRNA(Gln) + 8 tRNA(Glu) + 11 tRNA(Gly) + 2 tRNA(His) + 20 tRNA(Ile) + 47 tRNA(Leu) + 15 tRNA(Lys) + 11 tRNA(Met) + 15 tRNA(Phe) + 17 tRNA(Pro) + 37 tRNA(Ser) + 22 tRNA(Thr) + 7 tRNA(Trp) + 6 tRNA(Tyr) + 23 tRNA(Val) + YGR062C_peptide  (cytoplasm)

18790. r_YGR065C_peptide_translation
   2378 H2O + 1189 ATP + 1189 GTP + 44 Ala-tRNA(Ala) + 27 Arg-tRNA(Arg) + 28 Asn-tRNA(Asn) + 26 Asp-tRNA(Asp) + 13 Cys-tRNA(Cys) + 11 Gln-tRNA(Gln) + 25 Glu-tRNA(Glu) + 25 Gly-tRNA(Gly) + 10 His-tRNA(His) + 39 Ile-tRNA(Ile) + 54 Leu-tRNA(Leu) + 39 Lys-tRNA(Lys) + 12 Met-tRNA(Met) + 42 Phe-tRNA(Phe) + 25 Pro-tRNA(Pro) + 47 Ser-tRNA(Ser) + 32 Thr-tRNA(Thr) + 23 Trp-tRNA(Trp) + 38 Tyr-tRNA(Tyr) + 34 Val-tRNA(Val) => 2378 H+ + 2378 phosphate + 1189 ADP + 1189 GDP + 44 tRNA(Ala) + 27 tRNA(Arg) + 28 tRNA(Asn) + 26 tRNA(Asp) + 13 tRNA(Cys) + 11 tRNA(Gln) + 25 tRNA(Glu) + 25 tRNA(Gly) + 10 tRNA(His) + 39 tRNA(Ile) + 54 tRNA(Leu) + 39 tRNA(Lys) + 12 tRNA(Met) + 42 tRNA(Phe) + 25 tRNA(Pro) + 47 tRNA(Ser) + 32 tRNA(Thr) + 23 tRNA(Trp) + 38 tRNA(Tyr) + 34 tRNA(Val) + YGR065C_peptide  (cytoplasm)

18791. r_YGR087C_peptide_translation
   2258 H2O + 1129 ATP + 1129 GTP + 45 Ala-tRNA(Ala) + 12 Arg-tRNA(Arg) + 28 Asn-tRNA(Asn) + 28 Asp-tRNA(Asp) + Cys-tRNA(Cys) + 23 Gln-tRNA(Gln) + 32 Glu-tRNA(Glu) + 42 Gly-tRNA(Gly) + 12 His-tRNA(His) + 38 Ile-tRNA(Ile) + 64 Leu-tRNA(Leu) + 39 Lys-tRNA(Lys) + 6 Met-tRNA(Met) + 24 Phe-tRNA(Phe) + 26 Pro-tRNA(Pro) + 38 Ser-tRNA(Ser) + 40 Thr-tRNA(Thr) + 7 Trp-tRNA(Trp) + 17 Tyr-tRNA(Tyr) + 42 Val-tRNA(Val) => 2258 H+ + 2258 phosphate + 1129 ADP + 1129 GDP + 45 tRNA(Ala) + 12 tRNA(Arg) + 28 tRNA(Asn) + 28 tRNA(Asp) + tRNA(Cys) + 23 tRNA(Gln) + 32 tRNA(Glu) + 42 tRNA(Gly) + 12 tRNA(His) + 38 tRNA(Ile) + 64 tRNA(Leu) + 39 tRNA(Lys) + 6 tRNA(Met) + 24 tRNA(Phe) + 26 tRNA(Pro) + 38 tRNA(Ser) + 40 tRNA(Thr) + 7 tRNA(Trp) + 17 tRNA(Tyr) + 42 tRNA(Val) + YGR087C_peptide  (cytoplasm)

18792. r_YGR088W_peptide_translation
   2254 H2O + 1127 ATP + 1127 GTP + 26 Ala-tRNA(Ala) + 23 Arg-tRNA(Arg) + 34 Asn-tRNA(Asn) + 34 Asp-tRNA(Asp) + 9 Cys-tRNA(Cys) + 33 Gln-tRNA(Gln) + 35 Glu-tRNA(Glu) + 34 Gly-tRNA(Gly) + 16 His-tRNA(His) + 23 Ile-tRNA(Ile) + 37 Leu-tRNA(Leu) + 38 Lys-tRNA(Lys) + 7 Met-tRNA(Met) + 34 Phe-tRNA(Phe) + 36 Pro-tRNA(Pro) + 35 Ser-tRNA(Ser) + 32 Thr-tRNA(Thr) + 7 Trp-tRNA(Trp) + 32 Tyr-tRNA(Tyr) + 38 Val-tRNA(Val) => 2254 H+ + 2254 phosphate + 1127 ADP + 1127 GDP + 26 tRNA(Ala) + 23 tRNA(Arg) + 34 tRNA(Asn) + 34 tRNA(Asp) + 9 tRNA(Cys) + 33 tRNA(Gln) + 35 tRNA(Glu) + 34 tRNA(Gly) + 16 tRNA(His) + 23 tRNA(Ile) + 37 tRNA(Leu) + 38 tRNA(Lys) + 7 tRNA(Met) + 34 tRNA(Phe) + 36 tRNA(Pro) + 35 tRNA(Ser) + 32 tRNA(Thr) + 7 tRNA(Trp) + 32 tRNA(Tyr) + 38 tRNA(Val) + YGR088W_peptide  (cytoplasm)

18793. r_YGR094W_peptide_translation
   4422 H2O + 2211 ATP + 2211 GTP + 71 Ala-tRNA(Ala) + 42 Arg-tRNA(Arg) + 49 Asn-tRNA(Asn) + 69 Asp-tRNA(Asp) + 13 Cys-tRNA(Cys) + 33 Gln-tRNA(Gln) + 92 Glu-tRNA(Glu) + 59 Gly-tRNA(Gly) + 24 His-tRNA(His) + 74 Ile-tRNA(Ile) + 96 Leu-tRNA(Leu) + 113 Lys-tRNA(Lys) + 17 Met-tRNA(Met) + 43 Phe-tRNA(Phe) + 52 Pro-tRNA(Pro) + 67 Ser-tRNA(Ser) + 62 Thr-tRNA(Thr) + 25 Trp-tRNA(Trp) + 35 Tyr-tRNA(Tyr) + 69 Val-tRNA(Val) => 4422 H+ + 4422 phosphate + 2211 ADP + 2211 GDP + 71 tRNA(Ala) + 42 tRNA(Arg) + 49 tRNA(Asn) + 69 tRNA(Asp) + 13 tRNA(Cys) + 33 tRNA(Gln) + 92 tRNA(Glu) + 59 tRNA(Gly) + 24 tRNA(His) + 74 tRNA(Ile) + 96 tRNA(Leu) + 113 tRNA(Lys) + 17 tRNA(Met) + 43 tRNA(Phe) + 52 tRNA(Pro) + 67 tRNA(Ser) + 62 tRNA(Thr) + 25 tRNA(Trp) + 35 tRNA(Tyr) + 69 tRNA(Val) + YGR094W_peptide  (cytoplasm)

18794. r_YGR096W_peptide_translation
   1262 H2O + 631 ATP + 631 GTP + 23 Ala-tRNA(Ala) + 19 Arg-tRNA(Arg) + 10 Asn-tRNA(Asn) + 5 Asp-tRNA(Asp) + Cys-tRNA(Cys) + 8 Gln-tRNA(Gln) + 15 Glu-tRNA(Glu) + 26 Gly-tRNA(Gly) + 7 His-tRNA(His) + 25 Ile-tRNA(Ile) + 30 Leu-tRNA(Leu) + 18 Lys-tRNA(Lys) + 12 Met-tRNA(Met) + 17 Phe-tRNA(Phe) + 9 Pro-tRNA(Pro) + 30 Ser-tRNA(Ser) + 25 Thr-tRNA(Thr) + 5 Trp-tRNA(Trp) + 14 Tyr-tRNA(Tyr) + 16 Val-tRNA(Val) => 1262 H+ + 1262 phosphate + 631 ADP + 631 GDP + 23 tRNA(Ala) + 19 tRNA(Arg) + 10 tRNA(Asn) + 5 tRNA(Asp) + tRNA(Cys) + 8 tRNA(Gln) + 15 tRNA(Glu) + 26 tRNA(Gly) + 7 tRNA(His) + 25 tRNA(Ile) + 30 tRNA(Leu) + 18 tRNA(Lys) + 12 tRNA(Met) + 17 tRNA(Phe) + 9 tRNA(Pro) + 30 tRNA(Ser) + 25 tRNA(Thr) + 5 tRNA(Trp) + 14 tRNA(Tyr) + 16 tRNA(Val) + YGR096W_peptide  (cytoplasm)

18795. r_YGR110W_peptide_translation
   1786 H2O + 893 ATP + 893 GTP + 18 Ala-tRNA(Ala) + 32 Arg-tRNA(Arg) + 24 Asn-tRNA(Asn) + 25 Asp-tRNA(Asp) + 5 Cys-tRNA(Cys) + 12 Gln-tRNA(Gln) + 24 Glu-tRNA(Glu) + 23 Gly-tRNA(Gly) + 12 His-tRNA(His) + 28 Ile-tRNA(Ile) + 46 Leu-tRNA(Leu) + 35 Lys-tRNA(Lys) + 6 Met-tRNA(Met) + 29 Phe-tRNA(Phe) + 29 Pro-tRNA(Pro) + 36 Ser-tRNA(Ser) + 16 Thr-tRNA(Thr) + 11 Trp-tRNA(Trp) + 18 Tyr-tRNA(Tyr) + 17 Val-tRNA(Val) => 1786 H+ + 1786 phosphate + 893 ADP + 893 GDP + 18 tRNA(Ala) + 32 tRNA(Arg) + 24 tRNA(Asn) + 25 tRNA(Asp) + 5 tRNA(Cys) + 12 tRNA(Gln) + 24 tRNA(Glu) + 23 tRNA(Gly) + 12 tRNA(His) + 28 tRNA(Ile) + 46 tRNA(Leu) + 35 tRNA(Lys) + 6 tRNA(Met) + 29 tRNA(Phe) + 29 tRNA(Pro) + 36 tRNA(Ser) + 16 tRNA(Thr) + 11 tRNA(Trp) + 18 tRNA(Tyr) + 17 tRNA(Val) + YGR110W_peptide  (cytoplasm)

18796. r_YGR121C_peptide_translation
   1974 H2O + 987 ATP + 987 GTP + 45 Ala-tRNA(Ala) + 18 Arg-tRNA(Arg) + 21 Asn-tRNA(Asn) + 20 Asp-tRNA(Asp) + 8 Cys-tRNA(Cys) + 10 Gln-tRNA(Gln) + 23 Glu-tRNA(Glu) + 50 Gly-tRNA(Gly) + 8 His-tRNA(His) + 34 Ile-tRNA(Ile) + 47 Leu-tRNA(Leu) + 15 Lys-tRNA(Lys) + 16 Met-tRNA(Met) + 25 Phe-tRNA(Phe) + 14 Pro-tRNA(Pro) + 39 Ser-tRNA(Ser) + 26 Thr-tRNA(Thr) + 16 Trp-tRNA(Trp) + 25 Tyr-tRNA(Tyr) + 33 Val-tRNA(Val) => 1974 H+ + 1974 phosphate + 987 ADP + 987 GDP + 45 tRNA(Ala) + 18 tRNA(Arg) + 21 tRNA(Asn) + 20 tRNA(Asp) + 8 tRNA(Cys) + 10 tRNA(Gln) + 23 tRNA(Glu) + 50 tRNA(Gly) + 8 tRNA(His) + 34 tRNA(Ile) + 47 tRNA(Leu) + 15 tRNA(Lys) + 16 tRNA(Met) + 25 tRNA(Phe) + 14 tRNA(Pro) + 39 tRNA(Ser) + 26 tRNA(Thr) + 16 tRNA(Trp) + 25 tRNA(Tyr) + 33 tRNA(Val) + YGR121C_peptide  (cytoplasm)

18797. r_YGR124W_peptide_translation
   2294 H2O + 1147 ATP + 1147 GTP + 53 Ala-tRNA(Ala) + 28 Arg-tRNA(Arg) + 15 Asn-tRNA(Asn) + 49 Asp-tRNA(Asp) + 9 Cys-tRNA(Cys) + 16 Gln-tRNA(Gln) + 36 Glu-tRNA(Glu) + 34 Gly-tRNA(Gly) + 20 His-tRNA(His) + 38 Ile-tRNA(Ile) + 45 Leu-tRNA(Leu) + 38 Lys-tRNA(Lys) + 15 Met-tRNA(Met) + 25 Phe-tRNA(Phe) + 29 Pro-tRNA(Pro) + 36 Ser-tRNA(Ser) + 27 Thr-tRNA(Thr) + 11 Trp-tRNA(Trp) + 22 Tyr-tRNA(Tyr) + 27 Val-tRNA(Val) => 2294 H+ + 2294 phosphate + 1147 ADP + 1147 GDP + 53 tRNA(Ala) + 28 tRNA(Arg) + 15 tRNA(Asn) + 49 tRNA(Asp) + 9 tRNA(Cys) + 16 tRNA(Gln) + 36 tRNA(Glu) + 34 tRNA(Gly) + 20 tRNA(His) + 38 tRNA(Ile) + 45 tRNA(Leu) + 38 tRNA(Lys) + 15 tRNA(Met) + 25 tRNA(Phe) + 29 tRNA(Pro) + 36 tRNA(Ser) + 27 tRNA(Thr) + 11 tRNA(Trp) + 22 tRNA(Tyr) + 27 tRNA(Val) + YGR124W_peptide  (cytoplasm)

18798. r_YGR138C_peptide_translation
   2462 H2O + 1231 ATP + 1231 GTP + 57 Ala-tRNA(Ala) + 21 Arg-tRNA(Arg) + 22 Asn-tRNA(Asn) + 15 Asp-tRNA(Asp) + 13 Cys-tRNA(Cys) + 18 Gln-tRNA(Gln) + 33 Glu-tRNA(Glu) + 45 Gly-tRNA(Gly) + 6 His-tRNA(His) + 38 Ile-tRNA(Ile) + 60 Leu-tRNA(Leu) + 26 Lys-tRNA(Lys) + 22 Met-tRNA(Met) + 33 Phe-tRNA(Phe) + 33 Pro-tRNA(Pro) + 51 Ser-tRNA(Ser) + 35 Thr-tRNA(Thr) + 13 Trp-tRNA(Trp) + 27 Tyr-tRNA(Tyr) + 47 Val-tRNA(Val) => 2462 H+ + 2462 phosphate + 1231 ADP + 1231 GDP + 57 tRNA(Ala) + 21 tRNA(Arg) + 22 tRNA(Asn) + 15 tRNA(Asp) + 13 tRNA(Cys) + 18 tRNA(Gln) + 33 tRNA(Glu) + 45 tRNA(Gly) + 6 tRNA(His) + 38 tRNA(Ile) + 60 tRNA(Leu) + 26 tRNA(Lys) + 22 tRNA(Met) + 33 tRNA(Phe) + 33 tRNA(Pro) + 51 tRNA(Ser) + 35 tRNA(Thr) + 13 tRNA(Trp) + 27 tRNA(Tyr) + 47 tRNA(Val) + YGR138C_peptide  (cytoplasm)

18799. r_YGR143W_peptide_translation
   3090 H2O + 1545 ATP + 1545 GTP + 46 Ala-tRNA(Ala) + 30 Arg-tRNA(Arg) + 67 Asn-tRNA(Asn) + 54 Asp-tRNA(Asp) + 6 Cys-tRNA(Cys) + 27 Gln-tRNA(Gln) + 39 Glu-tRNA(Glu) + 52 Gly-tRNA(Gly) + 17 His-tRNA(His) + 35 Ile-tRNA(Ile) + 53 Leu-tRNA(Leu) + 22 Lys-tRNA(Lys) + 16 Met-tRNA(Met) + 36 Phe-tRNA(Phe) + 43 Pro-tRNA(Pro) + 93 Ser-tRNA(Ser) + 48 Thr-tRNA(Thr) + 14 Trp-tRNA(Trp) + 45 Tyr-tRNA(Tyr) + 29 Val-tRNA(Val) => 3090 H+ + 3090 phosphate + 1545 ADP + 1545 GDP + 46 tRNA(Ala) + 30 tRNA(Arg) + 67 tRNA(Asn) + 54 tRNA(Asp) + 6 tRNA(Cys) + 27 tRNA(Gln) + 39 tRNA(Glu) + 52 tRNA(Gly) + 17 tRNA(His) + 35 tRNA(Ile) + 53 tRNA(Leu) + 22 tRNA(Lys) + 16 tRNA(Met) + 36 tRNA(Phe) + 43 tRNA(Pro) + 93 tRNA(Ser) + 48 tRNA(Thr) + 14 tRNA(Trp) + 45 tRNA(Tyr) + 29 tRNA(Val) + YGR143W_peptide  (cytoplasm)

18800. r_YGR144W_peptide_translation
   1310 H2O + 655 ATP + 655 GTP + 32 Ala-tRNA(Ala) + 9 Arg-tRNA(Arg) + 11 Asn-tRNA(Asn) + 20 Asp-tRNA(Asp) + 6 Cys-tRNA(Cys) + 10 Gln-tRNA(Gln) + 15 Glu-tRNA(Glu) + 28 Gly-tRNA(Gly) + 12 His-tRNA(His) + 15 Ile-tRNA(Ile) + 27 Leu-tRNA(Leu) + 18 Lys-tRNA(Lys) + 12 Met-tRNA(Met) + 13 Phe-tRNA(Phe) + 12 Pro-tRNA(Pro) + 25 Ser-tRNA(Ser) + 21 Thr-tRNA(Thr) + 3 Trp-tRNA(Trp) + 7 Tyr-tRNA(Tyr) + 31 Val-tRNA(Val) => 1310 H+ + 1310 phosphate + 655 ADP + 655 GDP + 32 tRNA(Ala) + 9 tRNA(Arg) + 11 tRNA(Asn) + 20 tRNA(Asp) + 6 tRNA(Cys) + 10 tRNA(Gln) + 15 tRNA(Glu) + 28 tRNA(Gly) + 12 tRNA(His) + 15 tRNA(Ile) + 27 tRNA(Leu) + 18 tRNA(Lys) + 12 tRNA(Met) + 13 tRNA(Phe) + 12 tRNA(Pro) + 25 tRNA(Ser) + 21 tRNA(Thr) + 3 tRNA(Trp) + 7 tRNA(Tyr) + 31 tRNA(Val) + YGR144W_peptide  (cytoplasm)

18801. r_YGR147C_peptide_translation
   1158 H2O + 579 ATP + 579 GTP + 16 Ala-tRNA(Ala) + 19 Arg-tRNA(Arg) + 10 Asn-tRNA(Asn) + 13 Asp-tRNA(Asp) + 4 Cys-tRNA(Cys) + 12 Gln-tRNA(Gln) + 15 Glu-tRNA(Glu) + 18 Gly-tRNA(Gly) + 6 His-tRNA(His) + 19 Ile-tRNA(Ile) + 28 Leu-tRNA(Leu) + 32 Lys-tRNA(Lys) + 10 Met-tRNA(Met) + 13 Phe-tRNA(Phe) + 12 Pro-tRNA(Pro) + 21 Ser-tRNA(Ser) + 13 Thr-tRNA(Thr) + 3 Trp-tRNA(Trp) + 7 Tyr-tRNA(Tyr) + 18 Val-tRNA(Val) => 1158 H+ + 1158 phosphate + 579 ADP + 579 GDP + 16 tRNA(Ala) + 19 tRNA(Arg) + 10 tRNA(Asn) + 13 tRNA(Asp) + 4 tRNA(Cys) + 12 tRNA(Gln) + 15 tRNA(Glu) + 18 tRNA(Gly) + 6 tRNA(His) + 19 tRNA(Ile) + 28 tRNA(Leu) + 32 tRNA(Lys) + 10 tRNA(Met) + 13 tRNA(Phe) + 12 tRNA(Pro) + 21 tRNA(Ser) + 13 tRNA(Thr) + 3 tRNA(Trp) + 7 tRNA(Tyr) + 18 tRNA(Val) + YGR147C_peptide  (cytoplasm)

18802. r_YGR154C_peptide_translation
   1430 H2O + 715 ATP + 715 GTP + 14 Ala-tRNA(Ala) + 19 Arg-tRNA(Arg) + 20 Asn-tRNA(Asn) + 19 Asp-tRNA(Asp) + 3 Cys-tRNA(Cys) + 8 Gln-tRNA(Gln) + 25 Glu-tRNA(Glu) + 21 Gly-tRNA(Gly) + 9 His-tRNA(His) + 27 Ile-tRNA(Ile) + 37 Leu-tRNA(Leu) + 31 Lys-tRNA(Lys) + 4 Met-tRNA(Met) + 21 Phe-tRNA(Phe) + 17 Pro-tRNA(Pro) + 20 Ser-tRNA(Ser) + 15 Thr-tRNA(Thr) + 5 Trp-tRNA(Trp) + 18 Tyr-tRNA(Tyr) + 24 Val-tRNA(Val) => 1430 H+ + 1430 phosphate + 715 ADP + 715 GDP + 14 tRNA(Ala) + 19 tRNA(Arg) + 20 tRNA(Asn) + 19 tRNA(Asp) + 3 tRNA(Cys) + 8 tRNA(Gln) + 25 tRNA(Glu) + 21 tRNA(Gly) + 9 tRNA(His) + 27 tRNA(Ile) + 37 tRNA(Leu) + 31 tRNA(Lys) + 4 tRNA(Met) + 21 tRNA(Phe) + 17 tRNA(Pro) + 20 tRNA(Ser) + 15 tRNA(Thr) + 5 tRNA(Trp) + 18 tRNA(Tyr) + 24 tRNA(Val) + YGR154C_peptide  (cytoplasm)

18803. r_YGR155W_peptide_translation
   2034 H2O + 1017 ATP + 1017 GTP + 33 Ala-tRNA(Ala) + 15 Arg-tRNA(Arg) + 31 Asn-tRNA(Asn) + 39 Asp-tRNA(Asp) + Cys-tRNA(Cys) + 12 Gln-tRNA(Gln) + 30 Glu-tRNA(Glu) + 35 Gly-tRNA(Gly) + 7 His-tRNA(His) + 39 Ile-tRNA(Ile) + 51 Leu-tRNA(Leu) + 51 Lys-tRNA(Lys) + 7 Met-tRNA(Met) + 17 Phe-tRNA(Phe) + 20 Pro-tRNA(Pro) + 38 Ser-tRNA(Ser) + 28 Thr-tRNA(Thr) + 4 Trp-tRNA(Trp) + 16 Tyr-tRNA(Tyr) + 34 Val-tRNA(Val) => 2034 H+ + 2034 phosphate + 1017 ADP + 1017 GDP + 33 tRNA(Ala) + 15 tRNA(Arg) + 31 tRNA(Asn) + 39 tRNA(Asp) + tRNA(Cys) + 12 tRNA(Gln) + 30 tRNA(Glu) + 35 tRNA(Gly) + 7 tRNA(His) + 39 tRNA(Ile) + 51 tRNA(Leu) + 51 tRNA(Lys) + 7 tRNA(Met) + 17 tRNA(Phe) + 20 tRNA(Pro) + 38 tRNA(Ser) + 28 tRNA(Thr) + 4 tRNA(Trp) + 16 tRNA(Tyr) + 34 tRNA(Val) + YGR155W_peptide  (cytoplasm)